Purine and Pyrimidine Biosynthesis in an organism or community that the file does not name
Subsystem of SRR9275370.asm1 (Gibbons-Lab/2021_microbiome_course_data), a genome-scale metabolic model of an organism or community that the file does not name. It holds 28 reactions and 32 genes.
The model file names no subsystems; reactions are grouped by the subsystem or pathway that their identifiers have in BiGG, VMH, KEGG or MetaCyc, so a group may be only a fragment of its pathway.

1. Adenylosuccinate synthase, EC 6.3.4.4
   L-Aspartate + GTP + IMP -> N6-(1,2-Dicarboxyethyl)-AMP + GDP + 2 H+ + Phosphate  (cytosol)
   Genes: k141_60_58

2. Adenylsuccinate lyase, EC 4.3.2.2
   N6-(1,2-Dicarboxyethyl)-AMP <-> AMP + Fumarate  (cytosol)
   Genes: k141_23_39 or k141_46_79

3. Adenylosuccinate lyase, EC 4.3.2.2
   (S)-2-[5-Amino-1-(5-phospho-D-ribosyl)imidazole-4-carboxamido]succinate <-> 5-Amino-1-(5-Phospho-D-ribosyl)imidazole-4-carboxamide + Fumarate  (cytosol)
   Genes: k141_23_39 or k141_46_79

4. Phosphoribosylaminoimidazolecarboxamide formyltransferase, EC 2.1.2.3
   10-Formyltetrahydrofolate + 5-Amino-1-(5-Phospho-D-ribosyl)imidazole-4-carboxamide <-> 5-Formamido-1-(5-phospho-D-ribosyl)imidazole-4-carboxamide + 5,6,7,8-Tetrahydrofolate  (cytosol)
   Genes: k141_51_4

5. IMP cyclohydrolase, EC 2.1.2.3, 3.5.4.10
   H2O + IMP <-> 5-Formamido-1-(5-phospho-D-ribosyl)imidazole-4-carboxamide  (cytosol)
   Genes: k141_51_4

6. Phosphoribosylglycinamide formyltransferase, EC 2.1.2.2
   10-Formyltetrahydrofolate + N1-(5-Phospho-D-ribosyl)glycinamide <-> N2-Formyl-N1-(5-phospho-D-ribosyl)glycinamide + H+ + 5,6,7,8-Tetrahydrofolate  (cytosol)
   Genes: k141_11_21 or k141_11_40

7. Phosphoribosylformylglycinamidine synthase, EC 6.3.5.3
   ATP + N2-Formyl-N1-(5-phospho-D-ribosyl)glycinamide + L-Glutamine + H2O -> ADP + 2-(Formamido)-N1-(5-phospho-D-ribosyl)acetamidine + L-Glutamate + 2 H+ + Phosphate  (cytosol)
   Genes: k141_11_23

8. Phosphoribosylaminoimidazole synthase, EC 6.3.3.1
   ATP + 2-(Formamido)-N1-(5-phospho-D-ribosyl)acetamidine -> ADP + 5-amino-1-(5-phospho-D-ribosyl)imidazole + H+ + Phosphate  (cytosol)
   Genes: k141_11_39 or k141_11_40

9. Phosphoribosylaminoimidazole carboxylase, EC 6.3.4.18
   5-amino-1-(5-phospho-D-ribosyl)imidazole + ATP + Bicarbonate -> 5-phosphoribosyl-5-carboxyaminoimidazole + ADP + H+ + Phosphate  (cytosol)
   Genes: k141_11_46 or k141_11_47

10. Phosphoribosylaminoimidazole carboxylase (mutase rxn), EC 5.4.99.18
   5-amino-1-(5-phospho-D-ribosyl)imidazole-4-carboxylate <-> 5-phosphoribosyl-5-carboxyaminoimidazole  (cytosol)
   Genes: k141_11_47

11. Fumarate dependent DHORD, EC 1.3.98.1
   (S)-Dihydroorotate + Fumarate -> Orotate + Succinate  (cytosol)
   Genes: k141_70_34

12. Orotate phosphoribosyltransferase, EC 2.4.2.10
   Orotidine 5'-phosphate + Diphosphate <-> Orotate + 5-Phospho-alpha-D-ribose 1-diphosphate  (cytosol)
   Genes: k141_51_8 or k141_63_11

13. Glutamine phosphoribosyldiphosphate amidotransferase, EC 2.4.2.14
   L-Glutamine + H2O + 5-Phospho-alpha-D-ribose 1-diphosphate -> L-Glutamate + Diphosphate + 5-Phospho-beta-D-ribosylamine  (cytosol)
   Genes: k141_11_38

14. Phosphoribosylglycinamide synthase, EC 6.3.4.13
   ATP + Glycine + 5-Phospho-beta-D-ribosylamine <-> ADP + N1-(5-Phospho-D-ribosyl)glycinamide + H+ + Phosphate  (cytosol)
   Genes: k141_11_40

15. GAR transformylase-T, EC 2.1.2.-
   ATP + Formate + N1-(5-Phospho-D-ribosyl)glycinamide -> ADP + N2-Formyl-N1-(5-phospho-D-ribosyl)glycinamide + H+ + Phosphate  (cytosol)
   Genes: k141_11_21

16. Aspartate carbamoyltransferase, EC 2.1.3.2
   L-Aspartate + Carbamoyl phosphate -> N-Carbamoyl-L-aspartate + H+ + Phosphate  (cytosol)
   Genes: k141_16_61 or k141_63_5 or (k141_63_5 and k141_63_6)

17. Dihydroorotase, EC 3.5.2.3
   (S)-Dihydroorotate + H2O <-> N-Carbamoyl-L-aspartate + H+  (cytosol)
   Genes: k141_63_5 or k141_63_7

18. CTP synthase (glutamine), EC 6.3.4.2
   ATP + L-Glutamine + H2O + UTP -> ADP + CTP + L-Glutamate + 2 H+ + Phosphate  (cytosol)
   Genes: k141_56_30

19. Dihydoorotic acid dehydrogenase (quinone8)
   (S)-Dihydroorotate + Ubiquinone-8 -> Orotate + Ubiquinol-8  (cytosol)
   Genes: k141_63_10 or k141_70_34

20. Dihydroorotic acid (menaquinone-8)
   (S)-Dihydroorotate + Menaquinone 8 -> Menaquinol 8 + Orotate  (cytosol)
   Genes: k141_63_10 or k141_70_34 or (k141_63_10 and k141_63_9)

21. Dihydoorotic acid dehydrogenase  irreversible, EC 1.3.99.11
   (S)-Dihydroorotate + O2 -> Hydrogen peroxide + Orotate  (cytosol)
   Genes: k141_63_10 and k141_63_9

22. IMP dehydrogenase, EC 1.1.1.205
   H2O + IMP + NAD+ -> H+ + NADH + Xanthosine 5'-phosphate  (cytosol)
   Genes: k141_27_22 or k141_28_15 or (k141_27_22 and k141_28_15)

23. GMP synthase, EC 6.3.5.2
   ATP + Ammonium + Xanthosine 5'-phosphate -> AMP + GMP + 2 H+ + Diphosphate  (cytosol)
   Genes: k141_22_23 or k141_55_23

24. Guanylate kinase  GMPdATP, EC 2.7.4.8
   DATP + GMP <-> DADP + GDP  (cytosol)
   Genes: k141_16_59

25. GMP synthase, EC 6.3.5.2
   ATP + L-Glutamine + H2O + Xanthosine 5'-phosphate -> AMP + L-Glutamate + GMP + 2 H+ + Diphosphate  (cytosol)
   Genes: k141_22_23 or k141_55_23

26. Orotidine-5'-phosphate decarboxylase, EC 4.1.1.23
   H+ + Orotidine 5'-phosphate -> CO2 + UMP  (cytosol)
   Genes: k141_63_11 or k141_63_8

27. Phosphoribosylaminoimidazolesuccinocarboxamide synthase, EC 6.3.2.6
   5-amino-1-(5-phospho-D-ribosyl)imidazole-4-carboxylate + L-Aspartate + ATP -> (S)-2-[5-Amino-1-(5-phospho-D-ribosyl)imidazole-4-carboxamido]succinate + ADP + H+ + Phosphate  (cytosol)
   Genes: k141_11_22

28. YUMP synthetase
   Alpha-D-Ribose 5-phosphate + Uracil <-> H2O + Pseudouridine 5 phosphate  (cytosol)
   Genes: k141_14_18 or k141_18_6 or k141_47_45 or (k141_16_7 and k141_18_6)

Genes: k141_23_39, k141_46_79, k141_60_58, k141_51_4, k141_11_46, k141_11_47, k141_16_61, k141_63_5, k141_63_6, k141_56_30, k141_63_10, k141_70_34, k141_63_9, k141_63_7, k141_11_21, k141_11_40, k141_16_59, k141_11_38, k141_22_23, k141_55_23, k141_27_22, k141_28_15, k141_63_11, k141_63_8, k141_51_8, k141_11_39, k141_11_22, k141_11_23, k141_14_18, k141_18_6, k141_47_45, k141_16_7